AGORA2 Acinetobacter baumannii AB 2008 15 52: Exchange/demand reaction
Organism: Acinetobacter baumannii AB 2008 15 52
159 reactions and 105 genes.

reaction | equation | compartment | EC | gene rule | PMID
Demand for ATP, Cytosolic | ATP + Water → ADP + proton + hydrogenphosphate | cytosol | - | - | -
DNA replication | → DNA replication | cytosol | - | B753_RS0107780 and unknown gene and B753_RS0100620 and B753_RS0107785 and B753_RS0112235 and unknown genes and B753_RS0104425 and B753_RS0113480 and B753_RS0111480 and B753_RS0108945 and B753_RS0108955 and B753_RS0106005 and B753_RS0117930 and B753_RS0108885 and B753_RS0106365 and B753_RS0111880 and B753_RS0108890 and unknown gene and (B753_RS0100295 or B753_RS0109340) and B753_RS0107770 and unknown gene and B753_RS0108765 | -
Protein biosynthesis | → Protein biosynthesis | cytosol | - | B753_RS0112275 and B753_RS0103415 and B753_RS0102820 and unknown gene and B753_RS0104620 and B753_RS0116160 and B753_RS0110360 and B753_RS0108865 and B753_RS0111835 and B753_RS0116640 and B753_RS0106715 and B753_RS0106610 and B753_RS0111555 and B753_RS0106620 and B753_RS0110865 and B753_RS0111470 and B753_RS0102675 and B753_RS0106650 and B753_RS0111830 and B753_RS0112650 and B753_RS0102370 and B753_RS0106720 and B753_RS0102680 and B753_RS0112645 and B753_RS0102695 and B753_RS0103350 and B753_RS0112945 and B753_RS0107165 and B753_RS0106685 and B753_RS0106695 and B753_RS0102610 and B753_RS0106660 and B753_RS0106670 and B753_RS0106705 and B753_RS0108640 and B753_RS0106725 and B753_RS0103410 and B753_RS0112640 and B753_RS0102375 and B753_RS0106645 and B753_RS0103390 and B753_RS0106730 and B753_RS0116170 and B753_RS0100145 and B753_RS0103385 and B753_RS0106635 and B753_RS0102380 and B753_RS0117535 and B753_RS0116165 and B753_RS0106710 and B753_RS0106630 and B753_RS0106690 and B753_RS0103440 and B753_RS0109055 and B753_RS0106655 and B753_RS0106675 and B753_RS0117040 and B753_RS0106595 and B753_RS0106935 and B753_RS0107790 and B753_RS0106700 and unknown gene and B753_RS0115125 and B753_RS0106680 and B753_RS0108635 and B753_RS0107720 and B753_RS0106615 and B753_RS0106605 and B753_RS0110775 and B753_RS0107150 and (B753_RS0101675 or B753_RS0112130) and B753_RS0106640 and B753_RS0106665 and B753_RS0115730 and B753_RS0106940 and B753_RS0110770 and B753_RS0118110 | -
RNA transcription | → RNA transcription | cytosol | - | B753_RS0115585 and unknown gene and B753_RS0112390 and unknown gene and B753_RS0107155 and B753_RS0107795 and B753_RS0102745 and B753_RS0112630 and B753_RS0106600 and B753_RS0105645 and unknown gene and B753_RS0117120 and B753_RS0112635 | -
Boundary reactions, cytosol, leaves the system: 4-Hydroxy-benzyl alcohol; 5-deoxyribose; 5-Methylthio-D-ribose; S-Adenosyl-4-methylthio-2-oxobutanoate; Sodium; Biotin; 5-Deoxyadenosine; [ThiS protein].
Boundary reactions, extracellular space, both ways: 2-Hydroxyphenylacetate; 4-Aminobutanoate; 4-hydroxyphenylacetate; 7-Aminoclonazepam; Malonate; L-cysteate(1-); Acetate; Acetoacetate; Acetaldehyde; N-acetyl-D-glucosamine; Adenine; Adenosylcobalamin; 2-Oxoglutarate; D-alanine; L-alanine; L-alanyl-L-aspartate; L-alanyl-L-glutamine; L-alanyl-L-glutamate; L-alanylglycine; L-alanyl-L-histidine; L-alanyl-L-leucine; L-alanyl-L-threonine; Allantoin; 7-Amino Nitrozepam; Arbutin; L-arginine; L-aspartate; (R)-3-hydroxybutyrate; Butyrate; butanesulfonate; calcium(2+); Cob(I)alamin; Cob(II)alamin; Cadmium; L-cysteinylglycine; Chloramphenicol; Choline; Citrate; Chloride; Carbon dioxide; Co2+; cytosine; Cu2+; Cyanate; Clonazepam; ethanesulfonate; Ethanol; Fe2+; Fe3+; Ferrichrome; D-Fructose; Fumarate; D-Galactarate; D-Galactonate; galactitol; D-Glucosamine; glycolaldehyde; D-glucose; D-glucarate(2-); L-glutamate; Glycine; Glycyl-L-asparagine; Glycyl-L-aspartate; glycine betaine; Gly-Cys; Glycyl-L-glutamine; Glycyl-L-glutamate; Glycylleucine; Glycyl-L-methionine; Glycylphenylalanine; Glycylproline; Glycyl-L-tyrosine; proton; Water; Hexadecanoate (n-C16:0); hexanesulfonate; Hg2+; L-histidine; Hypoxanthine; L-isoleucine; Isethionic acid; potassium; D-lactate; L-lactate; L-leucine; L-lysine; L-malate; Maltose; D-Mannose; methanol; D-Methionine; L-methionine; L-methionyl-L-alanine; L-methionine-R-sulfoxide; L-Methionine Sulfoxide; magnesium; Mn2+; D-Mannitol; 3-(n-Morpholino)Propanesulfonic Acid; Menaquinone 8; methanesulfonate; Sodium; Nicotinate; Nitrosochloramphenicol; Ammonium; NMN; Nitrite; Nitrate; Nitrazepam, Benzalin, Neozepam; O2; octadecanoate (n-C18:0); Ornithine; oxalate(2-); phenylacetate; Lead; L-phenylalanine; Protoheme; keto-phenylpyruvate; hydrogenphosphate; Pimelate; (R)-Pantothenate; Diphosphate; L-proline; Riboflavin; Salicin; D-glucitol; D-serine; L-serine; sulfate; Spermidine; Succinate; Sucrose; sulfoacetate; Taurine; Thiamin; Trehalose; L-tryptophan; thiosulfate(2-); tetradecanoate (n-C14:0); L-tyrosine; uracil; L-valine; Xanthine; Zinc.
Boundary reactions, cytosol, both ways: Produced biomass; Sulfur; Thiocarboxy-[ThiS protein].